Organism: Morganella morganii
Category: Metabolite Pathway / Metabolic
Propagated by homology from SMP0652505

Summary
The metabolism of 1-Acyl-sn-glycero-3-phosphoethanolamine compounds represents a tightly coordinated sequence of biosynthetic and degradative processes that connect lipid metabolism with central carbon pathways such as glycolysis. The pathway typically begins with the formation of glycerol 3-phosphate, generated through the NADPH-dependent reduction of dihydroxyacetone phosphate (DHAP) by glycerol-3-phosphate dehydrogenase, linking the lipid pathway to glycolytic intermediates. This glycerol 3-phosphate then serves as a foundational scaffold for phospholipid biosynthesis. In the first acylation step, glycerol-3-phosphate acyltransferase transfers an acyl group from a corresponding acyl-CoA (such as lauroyl-, myristoyl-, or palmitoyl-CoA) to the sn-1 position, producing a lysophosphatidic acid (LysoPA) species. A second acyl chain, typically unsaturated, is added at the sn-2 position by 1-acylglycerol-3-phosphate O-acyltransferase, forming a fully acylated phosphatidic acid (PA). This PA is then activated by CDP-diglyceride synthetase using cytidine triphosphate (CTP) to yield CDP-diacylglycerol (CDP-DG), a key intermediate in the biosynthesis of phospholipids. Through the action of phosphatidylserine synthase, L-serine is incorporated to form phosphatidylserine (PS), which is subsequently decarboxylated by phosphatidylserine decarboxylase to produce phosphatidylethanolamine (PE). This PE can then undergo N-acylation of its ethanolamine headgroup, catalyzed by phospholipase A1, which transfers an additional acyl group (often saturated) from an acyl-CoA to form 1-Acyl-sn-glycero-3-phosphoethanolamine (N-acyl-PE). At this point, the N-acyl-PE molecule may function as a membrane-associated signaling or structural lipid. However, it can also be routed back into central metabolism. Glycerophosphoryl diester phosphodiesterase hydrolyzes the compound to yield 1-acyl-sn-glycerol 3-phosphate, ethanolamine, and a proton. The liberated ethanolamine is further catabolized by ethanolamine ammonia-lyase, which converts it into acetaldehyde and ammonia. Acetaldehyde is then oxidized by acetaldehyde dehydrogenase in the presence of NAD⁺ and Coenzyme A to form acetyl-CoA, a core metabolic intermediate that feeds directly into the TCA cycle or glycolysis via the acetyl-CoA.

Pathway: 1-Acyl-sn-glycero-3-phosphoethanolamine (N-C12:0) metabolism (SMP0698616)